AGORA2 Escherichia coli KTE64: Purine synthesis
Organism: Escherichia coli KTE64
13 reactions and 14 genes.

1. adenylsuccinate lyase (ADSL1r), EC 4.3.2.2
   N6-(1,2-Dicarboxyethyl)-AMP <-> AMP + Fumarate  (cytosol)
   Genes: (WP_001549160.1 or A1U1_RS19175) or (A1U1_RS19175 or WP_001549160.1)

2. adenylosuccinate lyase (ADSL2r), EC 4.3.2.2
   (S)-2-[5-Amino-1-(5-phospho-D-ribosyl)imidazole-4-carboxamido]succinate <-> 5-Amino-1-(5-Phospho-D-ribosyl)imidazole-4-carboxamide + Fumarate  (cytosol)
   Genes: (A1U1_RS19175 or WP_001549160.1) or (A1U1_RS19175 or WP_001549160.1)

3. Phosphoribosylaminoimidazolecarboxamide Formyltransferase (AICART), EC 2.1.2.3
   10-Formyltetrahydrofolate + 5-Amino-1-(5-Phospho-D-ribosyl)imidazole-4-carboxamide <-> 5-Formamido-1-(5-phospho-D-ribosyl)imidazole-4-carboxamide + 5,6,7,8-Tetrahydrofolate  (cytosol)
   Genes: 1182671.3.4375_12.peg

4. IMP Cyclohydrolase (IMPC), EC 2.1.2.3, 3.5.4.10
   H2O + IMP <-> 5-Formamido-1-(5-phospho-D-ribosyl)imidazole-4-carboxamide  (cytosol)
   Genes: 1182671.3.4375_12.peg

5. Glutamine Phosphoribosyldiphosphate Amidotransferase (GLUPRT), EC 2.4.2.14
   L-glutamine + H2O + 5-Phospho-alpha-D-ribose 1-diphosphate -> L-glutamate + Diphosphate + 5-Phospho-beta-D-ribosylamine  (cytosol)
   Genes: 1182671.3.2506.peg

6. phosphoribosylglycinamide synthetase (PRAGS), EC 6.3.4.13
   ATP + Glycine + 5-Phospho-beta-D-ribosylamine -> ADP + N1-(5-Phospho-D-ribosyl)glycinamide + H+ + phosphate  (cytosol)
   Genes: 1182671.3.4374.peg

7. phosphoribosylglycinamide formyltransferase, irreversible (GARFTi), EC 2.1.2.2
   10-Formyltetrahydrofolate + N1-(5-Phospho-D-ribosyl)glycinamide -> N2-Formyl-N1-(5-phospho-D-ribosyl)glycinamide + H+ + 5,6,7,8-Tetrahydrofolate  (cytosol)
   Genes: 1182671.3.1892_4.peg or 1182671.3.2683_3.peg

8. Phosphoribosylformylglycinamidine Synthase (PRFGS), EC 6.3.5.3
   ATP + N2-Formyl-N1-(5-phospho-D-ribosyl)glycinamide + L-glutamine + H2O -> ADP + 2-(Formamido)-N1-(5-phospho-D-ribosyl)acetamidine + L-glutamate + H+ + phosphate  (cytosol)
   Genes: 1182671.3.2744_5_6.peg or 1182671.3.2744_5_6.peg

9. phosphoribosylaminoimidazole synthase (PRAIS), EC 6.3.3.1
   ATP + 2-(Formamido)-N1-(5-phospho-D-ribosyl)acetamidine -> ADP + 5-amino-1-(5-phospho-D-ribosyl)imidazole + 2 H+ + phosphate  (cytosol)
   Genes: 1182671.3.2682_8.peg

10. Phosphoribosylaminoimidazole carboxylase (AIRC4), EC 4.1.1.21
   5-amino-1-(5-phospho-D-ribosyl)imidazole + ATP + Bicarbonate -> 5-amino-1-(5-phospho-D-ribosyl)imidazole-4-carboxylate + ADP + H+ + phosphate  (cytosol)
   Genes: 1182671.3.395_9.peg

11. phosphoribosylaminoimidazolesuccinocarboxamide synthase (PRASCSi), EC 6.3.2.6
   5-amino-1-(5-phospho-D-ribosyl)imidazole-4-carboxylate + L-aspartate + ATP -> (S)-2-[5-Amino-1-(5-phospho-D-ribosyl)imidazole-4-carboxamido]succinate + ADP + H+ + phosphate  (cytosol)
   Genes: 1182671.3.2656_10.peg

12. GAR transformylase-T (GART), EC 2.1.2.-
   ATP + Formate + N1-(5-Phospho-D-ribosyl)glycinamide -> ADP + N2-Formyl-N1-(5-phospho-D-ribosyl)glycinamide + H+ + phosphate  (cytosol)
   Genes: A1U1_RS15425 or WP_000173449.1

13. Insosine Kinase (INSK), EC 2.7.1.73
   ATP + Inosine -> ADP + H+ + IMP  (cytosol)
   Genes: A1U1_RS22555

Genes: WP_001549160.1, A1U1_RS19175, 1182671.3.4375_12.peg, 1182671.3.395_9.peg, 1182671.3.1892_4.peg, 1182671.3.2683_3.peg, A1U1_RS15425, WP_000173449.1, 1182671.3.2506.peg, A1U1_RS22555, 1182671.3.4374.peg, 1182671.3.2682_8.peg, 1182671.3.2656_10.peg, 1182671.3.2744_5_6.peg